One subsystem of Path2Models BMID000000141022, a genome-scale metabolic model of Oenococcus oeni (strain ATCC BAA-331 / PSU-1): 17 reactions and 31 genes.
The model assigns no subsystems; reactions are grouped by the KEGG pathway of their KEGG reaction, so a group may be only a fragment of its pathway. Arrows are two-way because the pipeline did not curate directions.

reaction | equation | compartment | EC | gene rule | PMID
(S)-malate hydro-lyase (fumarate-forming) | H2O + fumarate(2-) <=> (S)-malate | intracellular | 4.2.1.2 | OEOE_0029 or MetaCyc_GHNL_29_MONOMER | -
(S)-malate:NAD+ oxidoreductase | H(+) + NADH(2-) + oxaloacetate <=> NAD(+) + (S)-malate | intracellular | 1.1.1.299, 1.1.1.37, 1.1.1.38 | MetaCyc_GHNL_418_MONOMER or MetaCyc_GHNL_553_MONOMER or MetaCyc_GHNL_1325_MONOMER or MetaCyc_GHNL_1552_MONOMER | -
5-methyltetrahydrofolate:NAD+ oxidoreductase | H(+) + NADH(2-) + (6R)-5,10-methylenetetrahydrofolate <=> 5-methyltetrahydrofolate(2-) + NAD(+) | intracellular | 1.5.1.20 | - | -
Acetyl-CoA:acetyl-CoA C-acetyltransferase | CoA + acetoacetyl-CoA(4-) <=> 2 acetyl-CoA(4-) | intracellular | 2.3.1.16, 2.3.1.9 | OEOE_0529 | -
acetyl-CoA:phosphate acetyltransferase | CoA + acetyl phosphate(2-) <=> acetyl-CoA(4-) + phosphate | intracellular | 2.3.1.8 | OEOE_1435 or MetaCyc_GHNL_1435_MONOMER | -
Acetyl-CoA:carbon-dioxide ligase (ADP-forming) | H(+) + malonyl-CoA(5-) + ADP + phosphate <=> acetyl-CoA(4-) + ATP + bicarbonate | intracellular | 6.4.1.2 | OEOE_1583 or OEOE_1584 or OEOE_1585 or OEOE_1587 | -
pyruvate:ferredoxin 2-oxidoreductase (CoA-acetylating) | H(+) + CO(2) + reduced ferredoxin + acetyl-CoA(4-) <=> CoA + oxidized ferredoxin + pyruvate | intracellular | 1.2.7.-, 1.2.7.1 | OEOE_0328 or OEOE_0329 or OEOE_0330 or OEOE_0331 | -
2-oxoglutarate:ferredoxin oxidoreductase (decarboxylating) | 2 H(+) + CO(2) + 2 reduced ferredoxin + succinyl-CoA(5-) <=> CoA + 2 oxidized ferredoxin + 2-oxoglutarate | intracellular | 1.2.7.3 | OEOE_0331 | -
ATP:pyruvate,water phosphotransferase | H2O + pyruvate + ATP <=> 2 H(+) + AMP + phosphoenolpyruvate + phosphate | intracellular | 2.7.9.2 | OEOE_1002 | -
phosphate:oxaloacetate carboxy-lyase (adding phosphate;phosphoenolpyruvate-forming) | H(+) + oxaloacetate + phosphate <=> CO(2) + H2O + phosphoenolpyruvate | intracellular | 4.1.1.31 | OEOE_1798 | -
acetyl-CoA:oxaloacetate C-acetyltransferase [(pro-S)-carboxymethyl-forming, ADP-phosphorylating] | CoA + citrate + ATP <=> acetyl-CoA(4-) + oxaloacetate + ADP + phosphate | intracellular | 2.3.3.8, 4.1.3.6 | OEOE_0421 or OEOE_0422 or OEOE_0423 | -
(3S)-3-carboxy-3-hydroxypropanoyl-CoA glyoxylate-lyase (acetyl-CoA-forming) | acetyl-CoA(4-) + glyoxylate <=> (S)-malyl-CoA | intracellular | 4.1.3.24 | MetaCyc_GHNL_422_MONOMER | -
ATP:acetate phosphotransferase | acetyl phosphate(2-) + ADP <=> acetate + ATP | intracellular | 2.7.2.1, 2.7.2.15 | OEOE_1249 or MetaCyc_GHNL_1249_MONOMER | -
5,10-methylenetetrahydrofolate:NADP+ oxidoreductase | (6R)-5,10-methylenetetrahydrofolate + NADP(+) <=> (6R)-5,10-methenyltetrahydrofolate + NADPH | intracellular | 1.5.1.5 | OEOE_0943 or MetaCyc_GHNL_943_MONOMER | -
5,10-Methenyltetrahydrofolate 5-hydrolase (decyclizing) | H2O + (6R)-5,10-methenyltetrahydrofolate <=> H(+) + 10-formyltetrahydrofolate(2-) | intracellular | 3.5.4.9, 6.3.4.3 | OEOE_0943 or MetaCyc_GHNL_943_MONOMER | -
Formate:tetrahydrofolate ligase (ADP-forming) | ATP + formate + (6S)-5,6,7,8-tetrahydrofolate <=> 10-formyltetrahydrofolate(2-) + ADP + phosphate | intracellular | 3.5.4.9, 6.3.4.3 | OEOE_0769 or OEOE_1129 or OEOE_1130 or MetaCyc_GHNL_769_MONOMER | -
citrate hydro-lyase (cis-aconitate-forming) | H2O + cis-aconitate(3-) <=> citrate | intracellular | 4.2.1.3, 4.2.1.4 | - | -

Genes: OEOE_0029, MetaCyc_GHNL_29_MONOMER, OEOE_0529, OEOE_1435, MetaCyc_GHNL_1435_MONOMER, OEOE_1249, MetaCyc_GHNL_1249_MONOMER, OEOE_1798, OEOE_1583, OEOE_1584, OEOE_1585, OEOE_1587, OEOE_0943, MetaCyc_GHNL_943_MONOMER, OEOE_0769, OEOE_1129, OEOE_1130, MetaCyc_GHNL_769_MONOMER, OEOE_0328, OEOE_0329, OEOE_0330, OEOE_0331, OEOE_1002, OEOE_0421, OEOE_0422, OEOE_0423, MetaCyc_GHNL_418_MONOMER, MetaCyc_GHNL_553_MONOMER, MetaCyc_GHNL_1325_MONOMER, MetaCyc_GHNL_1552_MONOMER, MetaCyc_GHNL_422_MONOMER

Subsystem: Carbon fixation pathways in prokaryotes